One subsystem of AGORA2 Escherichia coli KTE15, a genome-scale metabolic model of Escherichia coli KTE15, version 2.01: 15 reactions and 24 genes.

1. 4-amino-5-hydroxymethyl-2-methylpyrimidine synthetase
   5-amino-1-(5-phospho-D-ribosyl)imidazole + H2O => 4-Amino-5-hydroxymethyl-2-methylpyrimidine + glycolaldehyde + 0.5 O2 + phosphate  (cytosol)
   Genes: WCU_RS04135
   MetaNetX MNXR80464

2. hydroxymethylpyrimidine kinase (ATP), EC 2.7.1.49
   4-Amino-5-hydroxymethyl-2-methylpyrimidine + ATP => 4-Amino-2-methyl-5-phosphomethylpyrimidine + ADP + H+  (cytosol)
   Genes: WCU_RS14395
   MetaNetX MNXR2985

3. phosphomethylpyrimidine kinase, EC 2.7.4.7
   4-Amino-2-methyl-5-phosphomethylpyrimidine + ATP => 2-Methyl-4-amino-5-hydroxymethylpyrimidine diphosphate + ADP  (cytosol)
   Genes: 1169334.3.2062_18.peg
   MetaNetX MNXR69768

4. thiamine-phosphate diphosphorylase, EC 2.5.1.3
   2-Methyl-4-amino-5-hydroxymethylpyrimidine diphosphate + 4-Methyl-5-(2-phosphoethyl)-thiazole + H+ => Diphosphate + Thiamin monophosphate  (cytosol)
   Genes: WCU_RS04140
   MetaNetX MNXR55960

5. Thiamin Phosphatase, EC 3.1.3.1, 3.1.3.100, 3.1.3.2
   H2O + Thiamin monophosphate => phosphate + Thiamin  (cytosol)
   Genes: WP_001350296.1
   KEGG R02135; MetaNetX MNXR104823

6. thiamine kinase, EC 2.7.1.89
   ATP + Thiamin => ADP + H+ + Thiamin monophosphate  (cytosol)
   Genes: WP_001116598.1 or WCU_RS19440

7. thiamine-phosphate kinase, EC 2.7.4.16
   ATP + Thiamin monophosphate => ADP + Thiamine diphosphate  (cytosol)
   Genes: WP_000742109.1 or WCU_RS23240

8. Thiamine-phosphate diphosphorylase
   2-Methyl-4-amino-5-hydroxymethylpyrimidine diphosphate + 4-Methyl-5-[2-(phosphonooxy)ethyl]-1,3-thiazole-2-carboxylate + 2 H+ <=> CO2 + Diphosphate + Thiamin monophosphate  (cytosol)
   Genes: 1169334.3.4210_5.peg

9. thiaminase, EC 3.5.99.2
   H2O + Thiamin => 4-Amino-5-hydroxymethyl-2-methylpyrimidine + 4-Methyl-5-(2-hydroxyethyl)-thiazole + H+  (cytosol)
   Genes: WP_001237072.1 or WP_001518910.1 or WCU_RS21845 or WP_000766886.1
   MetaNetX MNXR5106

10. hydroxyethylthiazole kinase, EC 2.7.1.50
   4-Methyl-5-(2-hydroxyethyl)-thiazole + ATP => 4-Methyl-5-(2-phosphoethyl)-thiazole + ADP + H+  (cytosol)
   Genes: WCU_RS14390 or WP_001195616.1
   MetaNetX MNXR2946

11. 4-amino-2-methyl-5-phosphomethylpyrimidine synthetase
   5-amino-1-(5-phospho-D-ribosyl)imidazole + H2O + NAD+ => 4-Amino-2-methyl-5-phosphomethylpyrimidine + 2 Formate + 3 H+ + NADH  (cytosol)
   MetaNetX MNXR68362

12. 4-amino-2-methyl-5-phosphomethylpyrimidine synthetase
   5-amino-1-(5-phospho-D-ribosyl)imidazole + S-Adenosyl-L-methionine => 4-Amino-2-methyl-5-phosphomethylpyrimidine + carbon monoxide + 5-Deoxyadenosine + Formate + 2 H+ + L-methionine  (cytosol)
   Genes: 1169334.3.4211_16.peg

13. tRNA uracil 4-sulfurtransferase
   Adenylyl-[ThiS protein] + S-sulfanylcysteine-[IscS protein] + NADPH <=> AMP + HS-[IscS protein] + NADP+ + Thiocarboxy-[ThiS protein]  (cytosol)
   Genes: 1169334.3.200_15.peg

14. Thiazole synthase
   1-deoxy-D-xylulose 5-phosphate + Iminoglycine + Thiocarboxy-[ThiS protein] <=> 2-[(2R,5Z)-2-Carboxy-4-methylthiazol-5(2H)-ylidene]ethyl phosphate + 2 H2O + H+ + [ThiS protein]  (cytosol)
   Genes: 1169334.3.4207.peg

15. thiazole phosphate synthesis
   ATP + L-cysteine + 1-deoxy-D-xylulose 5-phosphate + L-tyrosine => 4-Hydroxy-benzyl alcohol + 4-Methyl-5-(2-phosphoethyl)-thiazole + L-alanine + AMP + CO2 + H2O + H+ + Diphosphate  (cytosol)
   Genes: unknown gene and (WP_001166248.1 or WCU_RS04150) and WP_000144575.1 and unknown gene and WCU_RS04145 and WCU_RS04155
   MetaNetX MNXR69971

Subsystem: Thiamine metabolism